Inositol phosphate metabolism in Escherichia coli p0305293 8
Subsystem of AGORA2 Escherichia coli p0305293 8, a genome-scale metabolic model of Escherichia coli p0305293 8, version 2.01. It holds 3 reactions and 1 gene.

1. Myo-Inositol 1-Phosphatase, EC 3.1.3.25
   H2O + 1D-myo-inositol 1-phosphate(2-) => myo-inositol + phosphate  (cytosol)
   Genes: ECP03052938_RS15815

2. Myo-Inositol 3-Phosphatase, EC 3.1.3.25
   H2O + 1D-myo-inositol 3-phosphate(2-) => myo-inositol + phosphate  (cytosol)
   Genes: ECP03052938_RS15815

3. Myo-Inositol 4-Phosphatase, EC 3.1.3.25
   H2O + 1D-myo-inositol 4-phosphate(2-) => myo-inositol + phosphate  (cytosol)
   Genes: ECP03052938_RS15815